Artificial reactions in Homo sapiens
Subsystem of ecModel_batch (SysBioChalmers/EnzymeConstrained_humanModels), a genome-scale metabolic model of Homo sapiens. It holds 9 reactions.

1. HMR_9725
   NADP+ [cytosol] + NADPH [nucleus] -> NADP+ [nucleus] + NADPH [cytosol]

2. vitaminA
   11-cis-retinol [cytosol] + 18-hydroxy-all-trans-retinoate [cytosol] + 18-hydroxy-all-trans-retinoate [endoplasmic reticulum] + 4-hydroxyvitamin A1 [cytosol] + 4-hydroxyvitamin A1 [endoplasmic reticulum] + 4-OH-13-cis-retinal [cytosol] + 4-OH-13-cis-retinal [endoplasmic reticulum] + 4-OH-retinal [cytosol] + 4-OH-retinal [endoplasmic reticulum] + 4-oxo-13-cis-retinoate [endoplasmic reticulum] + 4-oxo-9-cis-retinal [cytosol] + 4-oxo-9-cis-retinal [endoplasmic reticulum] + 4-oxo-9-cis-retinoyl-beta-glucuronide [cytosol] + 4-oxo-9-cis-retinoyl-beta-glucuronide [endoplasmic reticulum] + 4-oxo-all-trans-retinoate [cytosol] + 4-oxo-all-trans-retinoate [endoplasmic reticulum] + 4-oxoretinol [cytosol] + 5,8-epoxy-13-cis-retinoate [cytosol] + 9-cis-retinol [cytosol] + N-retinylidene-N-retinylethanolamine [cytosol] -> vitamin A derivatives [cytosol]

3. cofactors_vitamins
   N6-(lipoyl)lysine [cytosol] + biotin [cytosol] + CoA [cytosol] + cobamide-coenzyme [mitochondria] + cytochrome-C [mitochondria] + FADH2 [cytosol] + L-carnitine [cytosol] + NADH [cytosol] + NADPH [cytosol] + riboflavin [cytosol] + tetrahydrobiopterin [cytosol] + THF [cytosol] + ubiquinol [mitochondria] + 0.1 vitamin A derivatives [cytosol] + 0.1 vitamin D derivatives [cytosol] + 0.1 vitamin E derivatives [cytosol] -> cofactors and vitamins [cytosol]

4. biomass_components
   alanine [cytosol] + arginine [cytosol] + asparagine [cytosol] + aspartate [cytosol] + cholesterol [cytosol] + cholesterol-ester pool [endoplasmic reticulum] + CL pool [cytosol] + cysteine [cytosol] + DNA [nucleus] + DNA-5-methylcytosine [nucleus] + glutamate [cytosol] + glutamine [cytosol] + glycine [cytosol] + histidine [cytosol] + isoleucine [cytosol] + leucine [cytosol] + lipid droplet [cytosol] + lysine [cytosol] + methionine [cytosol] + phenylalanine [cytosol] + phosphatidate-LD-TAG pool [cytosol] + PI pool [cytosol] + proline [cytosol] + RNA [cytosol] + serine [cytosol] + SM pool [cytosol] + threonine [cytosol] + tryptophan [cytosol] + tyrosine [cytosol] + valine [cytosol] + glycogen [cytosol] + cofactors and vitamins [cytosol] -> biomass [cytosol]

5. vitaminD
   24-oxo-1alpha,23,25-trihydroxyvitamin D3 [cytosol] + 24-oxo-1alpha,23,25-trihydroxyvitamin D3 [mitochondria] + 25-hydroxyvitamin D3-26,23-lactone [cytosol] + 25-hydroxyvitamin D3-26,23-lactone [mitochondria] -> vitamin D derivatives [cytosol]

6. vitaminE
   3-carboxy-alpha-chromanol + gamma-CEHC-glucuronide -> vitamin E derivatives  (cytosol)

7. HMR_10017
   ATP + 0.1914 margaric acid + 0.1001 myristic acid + 0.0825 oleate + 1.0027 palmitate + 0.3868 pentadecylic acid + sn-glycerol-3-phosphate + 0.2365 stearate -> AMP + PPi + phosphatidate  (cytosol)

8. biomass_HepG2
   150 ATP [cytosol] + 0.04 cholesterol [cytosol] + 0.09 DNA [nucleus] + 150 H2O [cytosol] + 0.11 RNA [cytosol] + 0.02 glycogen [cytosol] + 0.05 fatty acid pool [cytosol] + 0.01 heparan sulfate [cytosol] + 0.557 metabolite pool [cytosol] + 0.12 phosphatidyl pool [cytosol] + 4.71 protein pool [cytosol] -> 150 ADP [cytosol] + 150 Pi [cytosol] + biomass [cytosol]

9. (reversible)
   NADP+ [nucleus] + NADPH [cytosol] -> NADP+ [cytosol] + NADPH [nucleus]